AGORA2 Streptococcus mutans TCI 243: Fatty acid synthesis
Organism: Streptococcus mutans TCI 243
108 reactions and 6 genes.

1. 10-methyl-undecanoyl-ACPmalonyl-[acyl-carrier-protein] C-acyltransferase (decarboxylating), EC 2.3.1.41
   10-methyl-undecanoyl-ACP + H+ + Malonyl-[acyl-carrier protein] → 12-methyl-3-oxo-tridecanoyl-ACP + acyl carrier protein + CO2  (cytosol)
   Genes: KAO_RS0107865 and KAO_RS0107840

2. 12-methyl-3-oxo-tridecanoyl-ACPNADP+ oxidoreductase, EC 1.1.1.100
   12-methyl-3-oxo-tridecanoyl-ACP + H+ + NADPH ⇌ 12-methyl-3-hydroxy-tridecanoyl-ACP + NADP+  (cytosol)
   Genes: KAO_RS0107845

3. 12-methyl-tridecanoyl-ACPmalonyl-[acyl-carrier-protein] C-acyltransferase (decarboxylating), EC 2.3.1.41
   12-methyl-tridecanoyl-ACP + H+ + Malonyl-[acyl-carrier protein] → 14-methyl-3-oxo-pentadecanoyl-ACP + acyl carrier protein + CO2  (cytosol)
   Genes: KAO_RS0107840 and KAO_RS0107865

4. 14-methyl-3-oxo-pentadecanoyl-ACPNADP+ oxidoreductase, EC 1.1.1.100
   14-methyl-3-oxo-pentadecanoyl-ACP + H+ + NADPH ⇌ 14-methyl-3-hydroxy-pentadecanoyl-ACP + NADP+  (cytosol)
   Genes: KAO_RS0107845

5. 2-methylpropionyl-ACPmalonyl-[acyl-carrier-protein] C-acyltransferase (decarboxylating), EC 2.3.1.41
   2-methylpropionyl-ACP,isobutyryl-ACP + H+ + Malonyl-[acyl-carrier protein] → 4-methyl-3-oxo-pentanoyl-ACP + acyl carrier protein + CO2  (cytosol)
   Genes: KAO_RS0107840 and KAO_RS0107865

6. 4-methyl-3-oxo-pentanoyl-ACPNADP+ oxidoreductase, EC 1.1.1.100
   4-methyl-3-oxo-pentanoyl-ACP + H+ + NADPH ⇌ 4-methyl-3-hydroxy-pentanoyl-ACP + NADP+  (cytosol)
   Genes: KAO_RS0107845

7. 3-methylbutanoyl-ACPmalonyl-[acyl-carrier-protein] C-acyltransferase (decarboxylating), EC 2.3.1.41
   3-methylbutanoyl-ACP,isovaleryl-ACP + H+ + Malonyl-[acyl-carrier protein] → 5-methyl-3-oxo-hexanoyl-ACP + acyl carrier protein + CO2  (cytosol)
   Genes: KAO_RS0107865 and KAO_RS0107840

8. 5-methyl-3-oxo-hexanoyl-ACPNADP+ oxidoreductase, EC 1.1.1.100
   5-methyl-3-oxo-hexanoyl-ACP + H+ + NADPH ⇌ 5-methyl-3-hydroxy-hexanoyl-ACP + NADP+  (cytosol)
   Genes: KAO_RS0107845

9. 5-methyl-3-hydroxy-hexanoyl-ACP hydro-lyase, EC 4.2.1.59
   5-methyl-3-hydroxy-hexanoyl-ACP → 5-methyl-trans-hex-2-enoyl-ACP + H2O  (cytosol)

10. 5mthex2eACP[c][e]:nad[c]P+ oxidoreductase (A-specific), EC 1.3.1.10
   5-methyl-trans-hex-2-enoyl-ACP + H+ + NADPH → 5-methyl-hexanoyl-ACP + NADP+  (cytosol)

11. 5-methyl-hexanoyl-ACPmalonyl-[acyl-carrier-protein] C-acyltransferase (decarboxylating), EC 2.3.1.41
   5-methyl-hexanoyl-ACP + H+ + Malonyl-[acyl-carrier protein] → 7-methyl-3-oxo-octanoyl-ACP + acyl carrier protein + CO2  (cytosol)
   Genes: KAO_RS0107865 and KAO_RS0107840

12. 7-methyl-3-oxo-octanoyl-ACPNADP+ oxidoreductase, EC 1.1.1.100
   7-methyl-3-oxo-octanoyl-ACP + H+ + NADPH ⇌ 7-methyl-3-hydroxy-octanoyl-ACP + NADP+  (cytosol)
   Genes: KAO_RS0107845

13. 7-methyl-3-hydroxy-octanoyl-ACP hydro-lyase, EC 4.2.1.59
   7-methyl-3-hydroxy-octanoyl-ACP → 7-methyl-trans-oct-2-enoyl-ACP + H2O  (cytosol)

14. 7mtoct2eACP[c][e]:nad[c]P+ oxidoreductase (A-specific), EC 1.3.1.10
   7-methyl-trans-oct-2-enoyl-ACP + H+ + NADPH → 7-methyl-octanoyl-ACP + NADP+  (cytosol)

15. 7-methyl-octanoyl-ACPmalonyl-[acyl-carrier-protein] C-acyltransferase (decarboxylating), EC 2.3.1.41
   7-methyl-octanoyl-ACP + H+ + Malonyl-[acyl-carrier protein] → 9-methyl-3-oxo-decanoyl-ACP + acyl carrier protein + CO2  (cytosol)
   Genes: KAO_RS0107865 and KAO_RS0107840

16. 9-methyl-3-oxo-decanoyl-ACPNADP+ oxidoreductase, EC 1.1.1.100
   9-methyl-3-oxo-decanoyl-ACP + H+ + NADPH ⇌ 9-methyl-3-hydroxy-decanoyl-ACP + NADP+  (cytosol)
   Genes: KAO_RS0107845

17. 9-methyl-3-hydroxy-decanoyl-ACP hydro-lyase, EC 4.2.1.59
   9-methyl-3-hydroxy-decanoyl-ACP → 9-methyl-trans-dec-2-enoyl-ACP + H2O  (cytosol)

18. 9mtdec2eACP[c][e]:nad[c]P+ oxidoreductase (A-specific, EC 1.3.1.10
   9-methyl-trans-dec-2-enoyl-ACP + H+ + NADPH → 9-methyl-decanoyl-ACP + NADP+  (cytosol)

19. 9-methyl-decanoyl-ACPmalonyl-[acyl-carrier-protein] C-acyltransferase (decarboxylating), EC 2.3.1.41
   9-methyl-decanoyl-ACP + H+ + Malonyl-[acyl-carrier protein] → 11-methyl-3-oxo-dodecanoyl-ACP + acyl carrier protein + CO2  (cytosol)
   Genes: KAO_RS0107840 and KAO_RS0107865

20. 11-methyl-3-oxo-dodecanoyl-ACPNADP+ oxidoreductase, EC 1.1.1.100
   11-methyl-3-oxo-dodecanoyl-ACP + H+ + NADPH ⇌ 11-methyl-3-hydroxy-dodecanoyl-ACP + NADP+  (cytosol)
   Genes: KAO_RS0107845

21. 11-methyl-3-hydroxy-dodecanoyl-ACP hydro-lyase, EC 4.2.1.59
   11-methyl-3-hydroxy-dodecanoyl-ACP → 11-methyl-trans-dodec-2-enoyl-ACP + H2O  (cytosol)

22. 11mtddec2eACP[c][e]:nad[c]P+ oxidoreductase (A-specific), EC 1.3.1.10
   11-methyl-trans-dodec-2-enoyl-ACP + H+ + NADPH → 11-methyl-dodecanoyl-ACP + NADP+  (cytosol)

23. 11-methyl-dodecanoyl-ACPmalonyl-[acyl-carrier-protein] C-acyltransferase (decarboxylating), EC 2.3.1.41
   11-methyl-dodecanoyl-ACP + H+ + Malonyl-[acyl-carrier protein] → 13-methyl-3-oxo-tetra-decanoyl-ACP + acyl carrier protein + CO2  (cytosol)
   Genes: KAO_RS0107865 and KAO_RS0107840

24. 13-methyl-3-oxo-tetra-decanoyl-ACPNADP+ oxidoreductase, EC 1.1.1.100
   13-methyl-3-oxo-tetra-decanoyl-ACP + H+ + NADPH ⇌ 13-methyl-3-hydroxy-tetra-decanoyl-ACP + NADP+  (cytosol)
   Genes: KAO_RS0107845

25. 13-methyl-3-hydroxy-tetra-decanoyl-ACP hydro-lyase, EC 4.2.1.59
   13-methyl-3-hydroxy-tetra-decanoyl-ACP → 13-methyl-trans-tetra-dec-2-enoyl-ACP + H2O  (cytosol)

26. 13mtmrs2eACP[c][e]:nad[c]P+ oxidoreductase (A-specific), EC 1.3.1.10
   13-methyl-trans-tetra-dec-2-enoyl-ACP + H+ + NADPH → 13-methyl-tetra-decanoyl-ACP + NADP+  (cytosol)

27. 13-methyl-tetra-decanoyl-ACPmalonyl-[acyl-carrier-protein] C-acyltransferase (decarboxylating), EC 2.3.1.41
   13-methyl-tetra-decanoyl-ACP + H+ + Malonyl-[acyl-carrier protein] → 15-methyl-3-oxo-hexa-decanoyl-ACP + acyl carrier protein + CO2  (cytosol)
   Genes: KAO_RS0107865 and KAO_RS0107840

28. 15-methyl-3-oxo-hexa-decanoyl-ACPNADP+ oxidoreductase, EC 1.1.1.100
   15-methyl-3-oxo-hexa-decanoyl-ACP + H+ + NADPH ⇌ 15-methyl-3-hydroxy-hexa-decanoyl-ACP + NADP+  (cytosol)
   Genes: KAO_RS0107845

29. 15-methyl-3-hydroxy-hexa-decanoyl-ACP hydro-lyase, EC 4.2.1.59
   15-methyl-3-hydroxy-hexa-decanoyl-ACP → 15-methyl-trans-hexa-dec-2-enoyl-ACP + H2O  (cytosol)

30. 15mtpalm2eACP[c][e]:nad[c]P+ oxidoreductase (A-specific), EC 1.3.1.10
   15-methyl-trans-hexa-dec-2-enoyl-ACP + H+ + NADPH → 15-methyl-hexa-decanoyl-ACP + NADP+  (cytosol)

31. 4-methyl-3-oxo-hexanoyl-ACPmalonyl-[acyl-carrier-protein] C-acyltransferase (decarboxylating), EC 2.3.1.41
   2-methylbutanoyl-ACP,2-methylbutyryl-ACP + H+ + Malonyl-[acyl-carrier protein] → 4-methyl-3-oxo-hexanoyl-ACP + acyl carrier protein + CO2  (cytosol)
   Genes: KAO_RS0107865 and KAO_RS0107840

32. 4-methyl-3-oxo-hexanoyl-ACPNADP+ oxidoreductase, EC 1.1.1.100
   4-methyl-3-oxo-hexanoyl-ACP + H+ + NADPH ⇌ 4-methyl-3-hydroxy-hexanoyl-ACP + NADP+  (cytosol)
   Genes: KAO_RS0107845

33. 4-methyl-3-hydroxy-hexanoyl-ACP hydro-lyase, EC 4.2.1.59
   4-methyl-3-hydroxy-hexanoyl-ACP → 4-methyl-trans-hex-2-enoyl-ACP + H2O  (cytosol)

34. 4mthex2eACP[c][e]:nad[c]P+ oxidoreductase (A-specific), EC 1.3.1.10
   4-methyl-trans-hex-2-enoyl-ACP + H+ + NADPH → 4-methyl-hexanoyl-ACP + NADP+  (cytosol)

35. 4-methyl-hexanoyl-ACPmalonyl-[acyl-carrier-protein] C-acyltransferase (decarboxylating), EC 2.3.1.41
   4-methyl-hexanoyl-ACP + H+ + Malonyl-[acyl-carrier protein] → 6-methyl-3-oxo-octanoyl-ACP + acyl carrier protein + CO2  (cytosol)
   Genes: KAO_RS0107865 and KAO_RS0107840

36. 6-methyl-3-oxo-octanoyl-ACPNADP+ oxidoreductase, EC 1.1.1.100
   6-methyl-3-oxo-octanoyl-ACP + H+ + NADPH ⇌ 6-methyl-3-hydroxy-octanoyl-ACP + NADP+  (cytosol)
   Genes: KAO_RS0107845

37. 6-methyl-3-hydroxy-octanoyl-ACP hydro-lyase, EC 4.2.1.59
   6-methyl-3-hydroxy-octanoyl-ACP → 6-methyl-trans-oct-2-enoyl-ACP + H2O  (cytosol)

38. 6mtoct2eACP[c][e]:nad[c]P+ oxidoreductase (A-specific), EC 1.3.1.10
   6-methyl-trans-oct-2-enoyl-ACP + H+ + NADPH → 6-methyl-octanoyl-ACP + NADP+  (cytosol)

39. 6-methyl-octanoyl-ACPmalonyl-[acyl-carrier-protein] C-acyltransferase (decarboxylating), EC 2.3.1.41
   6-methyl-octanoyl-ACP + H+ + Malonyl-[acyl-carrier protein] → 8-methyl-3-oxo-decanoyl-ACP + acyl carrier protein + CO2  (cytosol)
   Genes: KAO_RS0107840 and KAO_RS0107865

40. 8-methyl-3-oxo-decanoyl-ACPNADP+ oxidoreductase, EC 1.1.1.100
   8-methyl-3-oxo-decanoyl-ACP + H+ + NADPH ⇌ 8-methyl-3-hydroxy-decanoyl-ACP + NADP+  (cytosol)
   Genes: KAO_RS0107845

41. 8-methyl-3-hydroxy-decanoyl-ACP hydro-lyase, EC 4.2.1.59
   8-methyl-3-hydroxy-decanoyl-ACP → 8-methyl-trans-dec-2-enoyl-ACP + H2O  (cytosol)

42. 8mtdec2eACP[c][e]:nad[c]P+ oxidoreductase (A-specific), EC 1.3.1.10
   8-methyl-trans-dec-2-enoyl-ACP + H+ + NADPH → 8-methyl-decanoyl-ACP + NADP+  (cytosol)

43. 8-methyl-decanoyl-ACPmalonyl-[acyl-carrier-protein] C-acyltransferase (decarboxylating), EC 2.3.1.41
   8-methyl-decanoyl-ACP + H+ + Malonyl-[acyl-carrier protein] → 10-methyl-3-oxo-dodecanoyl-ACP + acyl carrier protein + CO2  (cytosol)
   Genes: KAO_RS0107865 and KAO_RS0107840

44. 10-methyl-3-oxo-dodecanoyl-ACPNADP+ oxidoreductase, EC 1.1.1.100
   10-methyl-3-oxo-dodecanoyl-ACP + H+ + NADPH ⇌ 10-methyl-3-hydroxy-dodecanoyl-ACP + NADP+  (cytosol)
   Genes: KAO_RS0107845

45. 10-methyl-3-hydroxy-dodecanoyl-ACP hydro-lyase, EC 4.2.1.59
   10-methyl-3-hydroxy-dodecanoyl-ACP → 10-methyl-trans-dodec-2-enoyl-ACP + H2O  (cytosol)

46. 10mtddec2eACP[c][e]:nad[c]P+ oxidoreductase (A-specific), EC 1.3.1.10
   10-methyl-trans-dodec-2-enoyl-ACP + H+ + NADPH → 10-methyl-dodecanoyl-ACP + NADP+  (cytosol)

47. 10-methyl-dodecanoyl-ACPmalonyl-[acyl-carrier-protein] C-acyltransferase (decarboxylating), EC 2.3.1.41
   10-methyl-dodecanoyl-ACP + H+ + Malonyl-[acyl-carrier protein] → 12-methyl-3-oxo-tetra-decanoyl-ACP + acyl carrier protein + CO2  (cytosol)
   Genes: KAO_RS0107865 and KAO_RS0107840

48. 12-methyl-3-oxo-tetra-decanoyl-ACPNADP+ oxidoreductase, EC 1.1.1.100
   12-methyl-3-oxo-tetra-decanoyl-ACP + H+ + NADPH ⇌ 12-methyl-3-hydroxy-tetra-decanoyl-ACP + NADP+  (cytosol)
   Genes: KAO_RS0107845

49. 12-methyl-3-hydroxy-tetra-decanoyl-ACP hydro-lyase, EC 4.2.1.59
   12-methyl-3-hydroxy-tetra-decanoyl-ACP → 12-methyl-trans-tetra-dec-2-enoyl-ACP + H2O  (cytosol)

50. 12mtmrs2eACP[c][e]:nad[c]P+ oxidoreductase (A-specific), EC 1.3.1.10
   12-methyl-trans-tetra-dec-2-enoyl-ACP + H+ + NADPH → 12-methyl-tetra-decanoyl-ACP + NADP+  (cytosol)

51. 12-methyl-tetra-decanoyl-ACPmalonyl-[acyl-carrier-protein] C-acyltransferase (decarboxylating), EC 2.3.1.41
   12-methyl-tetra-decanoyl-ACP + H+ + Malonyl-[acyl-carrier protein] → 14-methyl-3-oxo-hexa-decanoyl-ACP + acyl carrier protein + CO2  (cytosol)
   Genes: KAO_RS0107865 and KAO_RS0107840

52. 14-methyl-3-oxo-hexa-decanoyl-ACPNADP+ oxidoreductase, EC 1.1.1.100
   14-methyl-3-oxo-hexa-decanoyl-ACP + H+ + NADPH ⇌ 14-methyl-3-hydroxy-hexa-decanoyl-ACP + NADP+  (cytosol)
   Genes: KAO_RS0107845

53. 14-methyl-3-hydroxy-hexa-decanoyl-ACP hydro-lyase, EC 4.2.1.59
   14-methyl-3-hydroxy-hexa-decanoyl-ACP → 14-methyl-trans-hexa-dec-2-enoyl-ACP + H2O  (cytosol)

54. 14mtpalm2eACP[c][e]:nad[c]P+ oxidoreductase (A-specific), EC 1.3.1.10
   14-methyl-trans-hexa-dec-2-enoyl-ACP + H+ + NADPH → 14-methyl-hexa-decanoyl-ACP + NADP+  (cytosol)

55. 4-methyl-pentanoyl-ACPmalonyl-[acyl-carrier-protein] C-acyltransferase (decarboxylating), EC 2.3.1.41
   4-methyl-pentanoyl-ACP + H+ + Malonyl-[acyl-carrier protein] → 6-methyl-3-oxo-heptanoyl-ACP + acyl carrier protein + CO2  (cytosol)
   Genes: KAO_RS0107840 and KAO_RS0107865

56. 6-methyl-3-oxo-heptanoyl-ACPNADP+ oxidoreductase, EC 1.1.1.100
   6-methyl-3-oxo-heptanoyl-ACP + H+ + NADPH ⇌ 6-methyl-3-hydroxy-heptanoyl-ACP + NADP+  (cytosol)
   Genes: KAO_RS0107845

57. 6-methyl-heptanoyl-ACPmalonyl-[acyl-carrier-protein] C-acyltransferase (decarboxylating), EC 2.3.1.41
   6-methyl-heptanoyl-ACP + H+ + Malonyl-[acyl-carrier protein] → 8-methyl-3-oxo-nonanoyl-ACP + acyl carrier protein + CO2  (cytosol)
   Genes: KAO_RS0107865 and KAO_RS0107840

58. 8-methyl-3-oxo-nonanoyl-ACPNADP+ oxidoreductase, EC 1.1.1.100
   8-methyl-3-oxo-nonanoyl-ACP + H+ + NADPH ⇌ 8-methyl-3-hydroxy-nonanoyl-ACP + NADP+  (cytosol)
   Genes: KAO_RS0107845

59. 8-methyl-nonanoyl-ACPmalonyl-[acyl-carrier-protein] C-acyltransferase (decarboxylating), EC 2.3.1.41
   8-methyl-nonanoyl-ACP + H+ + Malonyl-[acyl-carrier protein] → 10-methyl-3-oxo-undecanoyl-ACP + acyl carrier protein + CO2  (cytosol)
   Genes: KAO_RS0107865 and KAO_RS0107840

60. 10-methyl-3-oxo-undecanoyl-ACPNADP+ oxidoreductase, EC 1.1.1.100
   10-methyl-3-oxo-undecanoyl-ACP + H+ + NADPH ⇌ 10-methyl-3-hydroxy-undecanoyl-ACP + NADP+  (cytosol)
   Genes: KAO_RS0107845

61. Fatty-Acid- Coenzyme A Ligase (Tetradecanoate), EC 6.2.1.3
   ATP + CoA + tetradecanoate (n-C14:0) → AMP + Diphosphate + Tetradecanoyl-CoA (n-C14:0CoA)  (cytosol)
   Genes: KAO_RS0106085

62. C160 Fatty Acid Activation, EC 6.2.1.3
   ATP + CoA + Hexadecanoate (n-C16:0) → AMP + Palmitoyl-CoA (n-C16:0CoA) + Diphosphate  (cytosol)
   Genes: KAO_RS0106085

63. Fatty-Acid- Coenzyme A Ligase (Hexadecenoate)
   ATP + CoA + Hexadecenoate (n-C16:1) ⇌ AMP + Hexadecenoyl-CoA (n-C16:1CoA) + Diphosphate  (cytosol)
   Genes: KAO_RS0106085

64. C180 Fatty Acid Activation, EC 6.2.1.3
   ATP + CoA + octadecanoate (n-C18:0) → AMP + Diphosphate + Stearoyl-CoA (n-C18:0CoA)  (cytosol)
   Genes: KAO_RS0106085

65. C181 Fatty Acid Activation, EC 6.2.1.3
   ATP + CoA + octadecenoate (n-C18:1) → AMP + Octadecenoyl-CoA (n-C18:1CoA) + Diphosphate  (cytosol)
   Genes: KAO_RS0106085

66. fatty-acid--CoA ligase (ANTEISO15), EC 6.2.1.3
   ATP + CoA + Fatty acid (Anteiso-C15:0) ⇌ fa4coa,Anteiso-C15:0 CoA Anteisopentadecanoyl-CoA + AMP + Diphosphate  (cytosol)
   Genes: KAO_RS0106085

67. fatty-acid--CoA ligase (ANTEISO17), EC 6.2.1.3
   ATP + CoA + Fatty acid (Anteiso-C17:0) ⇌ fa12coa,Anteiso-C17:0 CoA Anteisoheptadecanoyl-CoA + AMP + Diphosphate  (cytosol)
   Genes: KAO_RS0106085

68. fatty-acid--CoA ligase (ISO14), EC 6.2.1.3
   ATP + CoA + Fatty acid (Iso-C14:0) ⇌ AMP + fa1coa,Iso-C14:0 CoA Isotetradecanoyl-CoA + Diphosphate  (cytosol)
   Genes: KAO_RS0106085

69. fatty-acid--CoA ligase (ISO15), EC 6.2.1.3
   ATP + CoA + Fatty acid (Iso-C15:0) ⇌ AMP + fa3coa,Iso-C15:0 CoA Isopentadecanoyl-CoA + Diphosphate  (cytosol)
   Genes: KAO_RS0106085

70. fatty-acid--CoA ligase (ISO16), EC 6.2.1.3
   ATP + CoA + Fatty acid (iso-C16:0) ⇌ AMP + fa6coa,Iso-C16:0 CoA Isohexadecanoyl-CoA + Diphosphate  (cytosol)
   Genes: KAO_RS0106085

71. fatty-acid--CoA ligase (ISO17), EC 6.2.1.3
   ATP + CoA + Fatty acid (Iso-C17:0) ⇌ AMP + fa11coa, Iso-C17:0 CoA Isoheptadecanoyl-CoA + Diphosphate  (cytosol)
   Genes: KAO_RS0106085

72. beta-ketoacyl-ACP synthase, EC 2.3.1.41
   Acetyl-ACP + H+ + Malonyl-[acyl-carrier protein] → acyl carrier protein + Acetoacetyl-ACP + CO2  (cytosol)
   Genes: KAO_RS0107840 and KAO_RS0107865

73. 3-oxoacyl-[acyl-carrier-protein] reductase (n-C4:0), EC 1.1.1.100
   Acetoacetyl-ACP + H+ + NADPH ⇌ (3R)-3-Hydroxyacyl-[acyl-carrier protein] + NADP+  (cytosol)
   Genes: KAO_RS0107845

74. 3-hydroxyacyl-[acyl-carrier-protein] dehydratase (n-C4:0), EC 4.2.1.59
   (3R)-3-Hydroxyacyl-[acyl-carrier protein] → But-2-enoyl-[acyl-carrier protein] + H2O  (cytosol)

75. enoyl-[acyl-carrier-protein] reductase (NADH) (n-C4:0), EC 1.3.1.9
   But-2-enoyl-[acyl-carrier protein] + H+ + NADH → Butyryl-ACP (n-C4:0ACP) + NAD+  (cytosol)

76. 3-oxoacyl-[acyl-carrier-protein] synthase (n-C6:0), EC 2.3.1.41
   Butyryl-ACP (n-C4:0ACP) + H+ + Malonyl-[acyl-carrier protein] → 3-Oxohexanoyl-[acyl-carrier protein] + acyl carrier protein + CO2  (cytosol)
   Genes: KAO_RS0107865 and KAO_RS0107840

77. 3-oxoacyl-[acyl-carrier-protein] reductase (n-C6:0), EC 1.1.1.100
   3-Oxohexanoyl-[acyl-carrier protein] + H+ + NADPH ⇌ (R)-3-Hydroxyhexanoyl-[acyl-carrier protein] + NADP+  (cytosol)
   Genes: KAO_RS0107845

78. 3-hydroxyacyl-[acyl-carrier-protein] dehydratase (n-C6:0), EC 4.2.1.59
   (R)-3-Hydroxyhexanoyl-[acyl-carrier protein] → H2O + trans-Hex-2-enoyl-[acyl-carrier protein]  (cytosol)

79. enoyl-[acyl-carrier-protein] reductase (NADH) (n-C6:0), EC 1.3.1.9
   H+ + NADH + trans-Hex-2-enoyl-[acyl-carrier protein] → Hexanoyl-ACP (n-C6:0ACP) + NAD+  (cytosol)

80. 3-oxoacyl-[acyl-carrier-protein] synthase (n-C8:0), EC 2.3.1.41
   H+ + Hexanoyl-ACP (n-C6:0ACP) + Malonyl-[acyl-carrier protein] → 3-Oxooctanoyl-[acyl-carrier protein] + acyl carrier protein + CO2  (cytosol)
   Genes: KAO_RS0107865 and KAO_RS0107840

81. 3-oxoacyl-[acyl-carrier-protein] reductase (n-C8:0), EC 1.1.1.100
   3-Oxooctanoyl-[acyl-carrier protein] + H+ + NADPH ⇌ (R)-3-Hydroxyoctanoyl-[acyl-carrier protein] + NADP+  (cytosol)
   Genes: KAO_RS0107845

82. 3-hydroxyacyl-[acyl-carrier-protein] dehydratase (n-C8:0), EC 4.2.1.59
   (R)-3-Hydroxyoctanoyl-[acyl-carrier protein] → H2O + trans-Oct-2-enoyl-[acyl-carrier protein]  (cytosol)

83. enoyl-[acyl-carrier-protein] reductase (NADH) (n-C8:0), EC 1.3.1.9
   H+ + NADH + trans-Oct-2-enoyl-[acyl-carrier protein] → NAD+ + Octanoyl-ACP (n-C8:0ACP)  (cytosol)

84. 3-oxoacyl-[acyl-carrier-protein] synthase (n-C10:0), EC 2.3.1.41
   H+ + Malonyl-[acyl-carrier protein] + Octanoyl-ACP (n-C8:0ACP) → 3-Oxodecanoyl-[acyl-carrier protein] + acyl carrier protein + CO2  (cytosol)
   Genes: KAO_RS0107865 and KAO_RS0107840

85. 3-oxoacyl-[acyl-carrier-protein] reductase (n-C10:0), EC 1.1.1.100
   3-Oxodecanoyl-[acyl-carrier protein] + H+ + NADPH ⇌ (R)-3-Hydroxydecanoyl-[acyl-carrier protein] + NADP+  (cytosol)
   Genes: KAO_RS0107845

86. 3-hydroxyacyl-[acyl-carrier-protein] dehydratase (n-C10:0), EC 4.2.1.59
   (R)-3-Hydroxydecanoyl-[acyl-carrier protein] → H2O + trans-Dec-2-enoyl-[acyl-carrier protein]  (cytosol)

87. enoyl-[acyl-carrier-protein] reductase (NADH) (n-C10:0), EC 1.3.1.9
   H+ + NADH + trans-Dec-2-enoyl-[acyl-carrier protein] → Decanoyl-ACP (n-C10:0ACP) + NAD+  (cytosol)

88. 3-oxoacyl-[acyl-carrier-protein] synthase (n-C12:0), EC 2.3.1.41
   Decanoyl-ACP (n-C10:0ACP) + H+ + Malonyl-[acyl-carrier protein] → 3-Oxododecanoyl-[acyl-carrier protein] + acyl carrier protein + CO2  (cytosol)
   Genes: KAO_RS0107840 and KAO_RS0107865

89. 3-oxoacyl-[acyl-carrier-protein] reductase (n-C12:0), EC 1.1.1.100
   3-Oxododecanoyl-[acyl-carrier protein] + H+ + NADPH ⇌ (R)-3-Hydroxydodecanoyl-[acyl-carrier protein] + NADP+  (cytosol)
   Genes: KAO_RS0107845

90. 3-hydroxyacyl-[acyl-carrier-protein] dehydratase (n-C12:0), EC 4.2.1.59
   (R)-3-Hydroxydodecanoyl-[acyl-carrier protein] → H2O + trans-Dodec-2-enoyl-[acyl-carrier protein]  (cytosol)

91. enoyl-[acyl-carrier-protein] reductase (NADH) (n-C12:0), EC 1.3.1.9
   H+ + NADH + trans-Dodec-2-enoyl-[acyl-carrier protein] → Dodecanoyl-ACP (n-C12:0ACP) + NAD+  (cytosol)

92. 3-oxoacyl-[acyl-carrier-protein] synthase (n-C14:0), EC 2.3.1.41
   Dodecanoyl-ACP (n-C12:0ACP) + H+ + Malonyl-[acyl-carrier protein] → 3-Oxotetradecanoyl-[acyl-carrier protein] + acyl carrier protein + CO2  (cytosol)
   Genes: KAO_RS0107840 and KAO_RS0107865

93. 3-oxoacyl-[acyl-carrier-protein] reductase (n-C14:0), EC 1.1.1.100
   3-Oxotetradecanoyl-[acyl-carrier protein] + H+ + NADPH ⇌ (R)-3-Hydroxytetradecanoyl-[acyl-carrier protein] + NADP+  (cytosol)
   Genes: KAO_RS0107845

94. 3-hydroxyacyl-[acyl-carrier-protein] dehydratase (n-C14:0), EC 4.2.1.59
   (R)-3-Hydroxytetradecanoyl-[acyl-carrier protein] → H2O + trans-Tetradec-2-enoyl-[acyl-carrier protein]  (cytosol)

95. enoyl-[acyl-carrier-protein] reductase (NADH) (n-C14:0), EC 1.3.1.9
   H+ + NADH + trans-Tetradec-2-enoyl-[acyl-carrier protein] → Myristoyl-ACP (n-C14:0ACP) + NAD+  (cytosol)

96. 3-oxoacyl-[acyl-carrier-protein] synthase (n-C16:0), EC 2.3.1.41
   H+ + Malonyl-[acyl-carrier protein] + Myristoyl-ACP (n-C14:0ACP) → 3-Oxohexadecanoyl-[acyl-carrier protein] + acyl carrier protein + CO2  (cytosol)
   Genes: KAO_RS0107865 and KAO_RS0107840

97. 3-oxoacyl-[acyl-carrier-protein] reductase (n-C16:0), EC 1.1.1.100
   3-Oxohexadecanoyl-[acyl-carrier protein] + H+ + NADPH ⇌ R-3-hydroxypalmitoyl-[acyl-carrier protein] + NADP+  (cytosol)
   Genes: KAO_RS0107845

98. 3-hydroxyacyl-[acyl-carrier-protein] dehydratase (n-C16:0), EC 4.2.1.59
   R-3-hydroxypalmitoyl-[acyl-carrier protein] → H2O + trans-Hexadec-2-enoyl-[acyl-carrier protein]  (cytosol)

99. enoyl-[acyl-carrier-protein] reductase (NADH) (n-C16:0), EC 1.3.1.9
   H+ + NADH + trans-Hexadec-2-enoyl-[acyl-carrier protein] → NAD+ + Palmitoyl-ACP (n-C16:0ACP)  (cytosol)

100. 3-oxoacyl-[acyl-carrier-protein] synthase (n-C18:0), EC 2.3.1.41
   H+ + Malonyl-[acyl-carrier protein] + Palmitoyl-ACP (n-C16:0ACP) → 3-Oxooctadecanoyl-[acyl-carrier protein] + acyl carrier protein + CO2  (cytosol)
   Genes: KAO_RS0107840 and KAO_RS0107865

101. 3-oxoacyl-[acyl-carrier-protein] reductase (n-C18:0), EC 1.1.1.100
   3-Oxooctadecanoyl-[acyl-carrier protein] + H+ + NADPH ⇌ (R)-3-Hydroxyoctadecanoyl-[acyl-carrier protein] + NADP+  (cytosol)
   Genes: KAO_RS0107845

102. 3-hydroxyacyl-[acyl-carrier-protein] dehydratase (n-C18:0), EC 4.2.1.59
   (R)-3-Hydroxyoctadecanoyl-[acyl-carrier protein] → H2O + trans-octadec-2-enoyl-[acyl-carrier protein]  (cytosol)

103. enoyl-[acyl-carrier-protein] reductase (NADH) (n-C18:0), EC 1.3.1.9
   H+ + NADH + trans-octadec-2-enoyl-[acyl-carrier protein] → NAD+ + Octadecanoyl-ACP (n-C18:0ACP)  (cytosol)

104. Palmitoyl Coenzyme A Hydrolase
   docosanoylcoa + H2O ⇌ CoA + Behenic acid + H+  (cytosol)
   Genes: KAO_RS0100530 or WP_002263487.1

105. Palmitoyl Coenzyme A Hydrolase, EC 3.1.2.2
   H2O + tetracosanoyl-CoA (n-C24:0CoA) ⇌ CoA + H+ + lignocerate  (cytosol)
   Genes: KAO_RS0100530 or WP_002263487.1

106. RE3237
   H2O + nervonyl coenzyme A ⇌ CoA + H+ + nervonate  (cytosol)
   Genes: WP_002263487.1 or KAO_RS0100530

107. RE3238
   11-cis-eicosenoyl-CoA + H2O ⇌ Eicosenoic acid + CoA + H+  (cytosol)
   Genes: WP_002263487.1 or KAO_RS0100530

108. RE3239
   cis-13-docosenoyl-CoA + H2O ⇌ CoA + docosenoic acid (C22:1) + H+  (cytosol)
   Genes: WP_002263487.1 or KAO_RS0100530

Genes: KAO_RS0107845, KAO_RS0107865, KAO_RS0107840, KAO_RS0106085, KAO_RS0100530, WP_002263487.1